PYR-TO-BUT-NADPH in Isoalcanivorax pacificus
Subsystem of Alcanivorax-pacificus (paromita98/RECONSTRUCTION-OF-GENOME-SCALE-METABOLIC-MODEL), a genome-scale metabolic model of Isoalcanivorax pacificus. It holds 3 reactions and 3 genes.

- H+ + NADPH + Acetoacetyl-CoA → NADP + (S)-3-Hydroxybutyryl-CoA in the cytosol. (S)-3-Hydroxybutanoyl-CoA:NADP+ oxidoreductase (EC 1.1.1.157), no gene assigned.
- 2 H+ + NADPH + Acetoacetyl-CoA → NADP + 3-Hydroxybutanoyl-CoA in the cytosol. (S)-3-Hydroxybutanoyl-CoA:NADP+ oxidoreductase (EC 1.1.1.36), encoded by NZ_CP004387_1_2462977_2460977 or NZ_CP004387_1_2848754_2850901.
- H+ + NADH + 3-Oxoadipyl-CoA → NAD + (3S)-3-Hydroxyadipyl-CoA in the cytosol. (S)-3-hydroxyacyl-CoA:NAD+ oxidoreductase (EC 1.1.1.35), encoded by NZ_CP004387_1_2463094_2461097 or NZ_CP004387_1_2848754_2850901.

Genes: NZ_CP004387_1_2462977_2460977, NZ_CP004387_1_2848754_2850901, NZ_CP004387_1_2463094_2461097